iE2348C_1286 (pascalaldo/bigg_models_data): Exchange and demand reactions
Organism: an organism or community that the file does not name
343 reactions.

Boundary reactions, cytosol, leaves the system: p-Cresol; 5'-deoxyribose; Aminoacetaldehyde; S-Adenosyl-4-methylthio-2-oxobutanoate; (2R,4S)-2-methyl-2,3,3,4-tetrahydroxytetrahydrofuran; Oxamate.

Boundary reactions, extracellular space, leaves the system: (R)-Propane-1,2-diol; (S)-Propane-1,2-diol; 1,4-alpha-D-glucan; 1,5-Diaminopentane; 2',3'-Cyclic AMP; 2',3'-Cyclic CMP; 2',3'-Cyclic GMP; 2',3'-Cyclic UMP; 2,3-diaminopropionate; meso-2,6-Diaminoheptanedioate; 2-Dehydro-3-deoxy-D-gluconate; 3,4-Dihydroxyphenylacetaldehyde; 3'-AMP; 3'-cmp; 3'-GMP; 3-hydroxycinnamic acid; 3-Hydroxypropanoate; 3-(3-hydroxy-phenyl)propionate; 3'-UMP; 4-Aminobutanoate; 4-Hydroxyphenylacetaldehyde; 5-Dehydro-D-gluconate; 5-Methylthio-D-ribose; L-alanine-D-glutamate; L-alanine-D-glutamate-meso-2,6-diaminoheptanedioate; L-alanine-D-glutamate-meso-2,6-diaminoheptanedioate-D-alanine; L-alanine-L-glutamate; Acetate; Acetoacetate; Acetaldehyde; N-Acetyl-D-galactosamine; N-Acetyl-D-galactosamine 1-phosphate; N-Acetyl-D-glucosamine; N-Acetyl-D-glucosamine 1-phosphate; N-Acetyl-D-mannosamine; N-Acetylmuramate; N-Acetylneuraminate; 4-Amino-4-deoxy-L-arabinose modified core oligosaccharide lipid A; O-Acetyl-L-serine; Adenine; Adenosine; Adenosylcobalamin; silver; Agmatine; 2-Oxoglutarate; beta-Alanine; D-Alanine; L-Alanine; D-Alanyl-D-alanine; D-Allose; Allantoin; AMP; N-Acetyl-D-glucosamine(anhydrous)N-Acetylmuramic acid; L-Arabinose; Arbutin; aerobactin minus Fe3; Aerobactin; L-Arginine; L-Ascorbate; L-Asparagine; arsenite; L-Aspartate; Biotin; Butyrate (n-C4:0); butanesulfonate; Cobinamide; Cadmium; Cys-Gly; Choline; N,N'-diacetylchitobiose; Citrate; Chloramphenicol; CMP; core oligosaccharide lipid A; core oligosaccharide lipid A diphosphate; coprogen; coprogen unloaded (no Fe(III)); L-Carnitine; D-Carnitine; Cytosine; Cu+; Hydrogen cyanide; Cyanate; D-Cysteine; L-Cysteine; Cytidine; Deoxyadenosine; dAMP; Decanoate (n-C10:0); dCMP; Deoxycytidine; Dodecanoate (n-C12:0); dGMP; Deoxyguanosine; Dihydroxyacetone; dIMP; Deoxyinosine; Dimethyl sulfide; Dimethyl sulfoxide; Dopamine; doxorubicin; dTMP; dUMP; Deoxyuridine; (enterobacterial common antigen)x4 core oligosaccharide lipid A; phosphoethanolamine KDO(2)-lipid (A); Enterochelin; Ethanolamine; ethanesulfonate; Ethanol; D-Fructose 6-phosphate; Formaldehyde; Fe(III)dicitrate; ferric 2,3-dihydroxybenzoylserine; Fe(III)hydroxamate; Fe(III)hydoxamate, unloaded; Ferrichrome; Ferrichrome minus Fe(III); Fe-enterobactin; ferroxamine; ferroxamine minus Fe(3); Formate; D-Fructose; fructoselysine; D-Fructuronate; L-Fucose; Fumarate; fusidic acid; D-Glucose 1-phosphate; sn-Glycero-3-phosphocholine; sn-Glycero-3-phosphoethanolamine; Glycerophosphoglycerol; sn-Glycero-3-phospho-1-inositol; Glycerophosphoserine; D-Glucose 6-phosphate; D-Galactose; beta D-Galactose; alpha-D-Galactose 1-phosphate; D-Galactarate; D-Galactonate; L-Galactonate; Galactitol; D-Galacturonate; D-Glucosamine; D-Glucosamine 6-phosphate; gamma-butyrobetaine; GDP; D-Gluconate; D-Glucarate; D-Glucuronate.

Boundary reactions, extracellular space, leaves the system: D-Glucuronate 1-phosphate; L-Glutamine; L-Glutamate; Glycine; D-Glyceraldehyde; Glycine betaine; Glycerol; (R)-Glycerate; Glycerol 2-phosphate; Glycerol 3-phosphate; Glycolate; GMP; Guanosine; Oxidized glutathione; Reduced glutathione; GTP; Guanine; H2; Hydrogen peroxide; Hydrogen sulfide; hepta-acylated core oligosaccharide lipid A (E. coli); hepta-acylated KDO(2)-lipid (A); Hexadecanoate (n-C16:0); Hexadecenoate (n-C16:1); Hg2+; L-Histidine; L-Homoserine; Hexanoate (n-C6:0); Hypoxanthine; L-Idonate; L-Isoleucine; IMP; Indole; myo-Inositol; Inosine; Isethionic acid; KDO(2)-lipid IV(A); D-Lactate; L-Lactate; Lactose; L-Leucine; KDO(2)-lipid (A); cold adapted KDO(2)-lipid (A); Lipoate; L-Lysine; L-Lyxose; D-Malate; L-Malate; Maltose; Maltohexaose; Maltopentaose; Maltotriose; Maltotetraose; D-Mannose; D-Mannose 6-phosphate; 2(alpha-D-Mannosyl)-D-glycerate; Melibiose; Methanol; D-Methionine; L-Methionine; L-methionine-R-sulfoxide; L-Methionine Sulfoxide; minocycline; myo-Inositol hexakisphosphate; S-Methyl-L-methionine; D-Mannitol; methanesulfonate; Nitrous oxide; Nicotinate; NMN; Nitric oxide; Nitrite; Nitrate; novobiocin; (O16 antigen)x4 core oligosaccharide lipid A; Superoxide anion; octadecanoate (n-C18:0); octadecenoate (n-C18:1); octanoate (n-C8:0); Ornithine; Orotate; Phenylacetaldehyde; Phenethylamine; L-Phenylalanine; Protoheme; (R)-Pantothenate; Propionate (n-C3:0); Propanal; Phenylpropanoate; Phosphonate; L-Proline; L-Prolinylglycine; psicoselysine; O-Phospho-L-serine; Putrescine; Pyridoxamine; Pyridoxal; Pyridoxine; Pyruvate; Quinate; alpha-D-Ribose 5-phosphate; rifampin; D-Ribose; L-Rhamnose; D-Sorbitol; D-Serine; L-Serine; Shikimate; sulfur dioxide; Sulfite; Spermidine; Succinate; Sucrose; sulfoacetate; D-tartrate; L-tartrate; Taurine; Thiocyanate; Thiamin; L-Threonine; L-Threonine O-3-phosphate; Thymine; Thymidine; trimethylamine; Trimethylamine N-oxide; Trehalose; L-Tryptophan; Thiosulfate; tetradecanoate (n-C14:0); tetradecenoate (n-C14:1); tetracycline; Tyramine; L-Tyrosine; Phosphotyrosine; UDP-N-acetyl-D-glucosamine; UDP-N-acetyl-D-galactosamine; UDPglucose; UDPgalactose; UDP-D-glucuronate; UMP; Uracil; Urea; Uridine; L-Valine; Xanthine; Xanthosine 5'-phosphate; Xanthosine; D-Xylose; L-Xylulose; 3 Hydroxyphenylacetic acid.

Boundary reactions, extracellular space, leaves the system: 4 Hydroxyphenylacetic acid; 3 Nitrotyramine; 6 Aminopenicillanic acid; Penicillin G; Phenylacetic acid; Salicin; D Galactosamine; Raffinose; O6 antigen x4 core oligosaccharide lipid A; D-Arabinose; 4-Hydroxyphenylacetate.

Boundary reactions, extracellular space, both ways: Calcium; Cob(I)alamin; Chloride; CO2; Co2+; Cu2+; Fe2+; Fe3+; D-Glucose; H+; H2O; potassium; magnesium; Mn2+; Molybdate; Sodium; Ammonium; nickel; O2; Phosphate; Selenate; selenite; Sulfate; tungstate; Zinc.

Boundary reactions, periplasm, leaves the system: 2 3 2'3' Tetrakis beta hydroxymyristoyl D glucosaminyl 1 6 beta D glucosamine 1 4' bisphosphate.